AGORA2 Yersinia enterocolitica subsp enterocolitica 8081: Pyruvate metabolism
Organism: Yersinia enterocolitica subsp enterocolitica 8081
22 reactions and 32 genes.

- Carbon dioxide + Nicotinamide adenine dinucleotide - reduced + Succinyl-CoA -> 2-Oxoglutarate + Coenzyme A + Nicotinamide adenine dinucleotide in the cytosol. 2-Oxogluterate synthase (EC 1.2.4.2, 1.8.1.4, 2.3.1.61), encoded by 393305.7.peg.3131 or 393305.7.peg.3132.
- D-Glyceraldehyde + proton + Nicotinamide adenine dinucleotide - reduced <-> Glycerol + Nicotinamide adenine dinucleotide in the cytosol. alcohol dehydrogenase (glycerol) (EC 1.1.1.1), encoded by g.26596.CDS.2968 or g.26596.CDS.3076.
- L-lactate -> Acetaldehyde + Formate in the cytosol. S lactate acetaldehyde lyase formate forming, encoded by g.26596.CDS.378 or g.26596.CDS.1522.
- Acetaldehyde + Coenzyme A + Nicotinamide adenine dinucleotide <-> Acetyl-CoA + proton + Nicotinamide adenine dinucleotide - reduced in the cytosol. acetaldehyde dehydrogenase (acetylating) (EC 1.2.1.10), encoded by g.26596.CDS.2968.
- Acetyl-CoA + Carboxybiotin-carboxyl-carrier protein -> Holocarboxylase (biotin covalent bound to Lys residue of apoC) + Malonyl-CoA in the cytosol. Acetyl-CoA:carbon-dioxide ligase (ADP-forming) (EC 6.4.1.2), encoded by g.26596.CDS.1643 and g.26596.CDS.3371.
- Acetyl-CoA + Carbon dioxide + Reduced ferredoxin <-> Coenzyme A + Oxidized ferredoxin + proton + Pyruvate in the cytosol. Pyruvate-flavodoxin oxidoreductase (EC 1.2.7.-) (EC 1.2.7.1), encoded by g.26596.CDS.2494.
- D-lactate + Nicotinamide adenine dinucleotide <-> proton + Nicotinamide adenine dinucleotide - reduced + Pyruvate in the cytosol. D-Lactate Dehydrogenase (EC 1.1.1.28), encoded by (g.26596.CDS.3078 or g.26596.CDS.2817) or (g.26596.CDS.3078 or g.26596.CDS.2817).
- Coenzyme A + Pyruvate -> Acetyl-CoA + Formate in the cytosol. pyruvate formate lyase (EC 2.3.1.54), encoded by (g.26596.CDS.1401 or g.26596.CDS.510 or g.26596.CDS.372 or g.26596.CDS.1668) or (g.26596.CDS.709 or g.26596.CDS.1233).
- Acetyl-CoA + hydrogenphosphate <-> Acetyl phosphate + Coenzyme A in the cytosol. phosphotransacetylase (EC 2.3.1.8), encoded by g.26596.CDS.1226.
- Acetate + ATP <-> Acetyl phosphate + ADP in the cytosol. acetate kinase (EC 2.7.2.1), encoded by (g.26596.CDS.351 or g.26596.CDS.1990) or g.26596.CDS.351.
- Acetyl phosphate + Water -> Acetate + proton + hydrogenphosphate in the cytosol. acylphosphatase (2) (EC 3.6.1.7), encoded by g.26596.CDS.1427.
- Water + Pyruvate + Ubiquinone-8 -> Acetate + Carbon dioxide + Ubiquinol-8 in the cytosol. pyruvate oxidase (EC 1.2.2.2), encoded by g.26596.CDS.1283.
- proton + Pyruvate -> Acetaldehyde + Carbon dioxide in the cytosol. pyruvate decarboxylase (EC 4.1.1.1), encoded by g.26596.CDS.1280 or g.26596.CDS.1280.
- L-malate + Nicotinamide adenine dinucleotide phosphate -> Carbon dioxide + Nicotinamide adenine dinucleotide phosphate - reduced + Pyruvate in the cytosol. Malic Enzyme (NADP) (EC 1.1.1.40), encoded by g.26596.CDS.1888.
- glycerone + Phosphoenolpyruvate -> Dihydroxyacetone phosphate + Pyruvate in the cytosol. Dihydroxyacetone phosphotransferase (EC 2.7.1.121), encoded by g.26596.CDS.228 or g.26596.CDS.228 or g.26596.CDS.228 or g.26596.CDS.863 or g.26596.CDS.228 or g.26596.CDS.51.
- Dihydroxyacetone phosphate -> methylglyoxal + hydrogenphosphate in the cytosol. Methylglyoxal Synthase (EC 4.2.3.3), encoded by g.26596.CDS.1088.
- Reduced glutathione + methylglyoxal -> (R)-S-lactoylglutathionate(1-) in the cytosol. Lactoylglutathione Lyase (EC 4.4.1.5), encoded by g.26596.CDS.2163.
- Water + (R)-S-lactoylglutathionate(1-) -> Reduced glutathione + proton + D-lactate in the cytosol. Hydroxyacylglutathione Hydrolase (EC 3.1.2.6), encoded by g.26596.CDS.1100.
- 2 Ferricytochrome c + D-lactate -> 2 Ferrocytochrome C + 2 proton + Pyruvate in the cytosol. D-Lactate dehydrogenase irreversible (EC 1.1.2.4, 1.1.2.5), encoded by g.26596.CDS.3078 or g.26596.CDS.2817.
- D-lactate + Ubiquinone-8 -> Pyruvate + Ubiquinol-8 in the cytosol. D-lactate dehydrogenase (EC 1.1.2.4), encoded by g.26596.CDS.2817 or g.26596.CDS.3078.
- Carbon dioxide + Water + Phosphoenolpyruvate -> proton + Oxaloacetate + hydrogenphosphate in the cytosol. phosphoenolpyruvate carboxylase (EC 4.1.1.31), encoded by g.26596.CDS.656.
- Oxaloacetate + Diphosphate -> Carbon dioxide + Phosphoenolpyruvate + hydrogenphosphate in the cytosol. Pyrophosphate:oxaloacetate carboxy-lyase (transphosphorylating), encoded by g.26596.CDS.2600.